(S)-reticuline biosynthesis I in Diaphorobacter nitroreducens
Subsystem of Diaphorobacter-nitroreducens (paromita98/RECONSTRUCTION-OF-GENOME-SCALE-METABOLIC-MODEL), a genome-scale metabolic model of Diaphorobacter nitroreducens. It holds 6 reactions and 1 gene.

reaction | equation | compartment | EC | gene rule | PMID
rxn00483_c0: L-Tryptophan:2-oxoglutarate aminotransferase | 2-Oxoglutarate + L-Tryptophan <=> L-Glutamate + Indolepyruvate | cytosol | 2.6.1.1, 2.6.1.57, 2.6.1.27 | NZ_CP016278_1_1313498_1314667 | -
rxn01947_c0: 5-Hydroxy-L-tryptophan:2-oxoglutarate aminotransferase | 2-Oxoglutarate + 5-Hydroxy-L-tryptophan <=> L-Glutamate + 5-Hydroxyindolepyruvate | cytosol | 2.6.1.1, 2.6.1.57, 2.6.1.27 | NZ_CP016278_1_1313498_1314667 | -
rxn00529_c0: L-tyrosine carboxy-lyase (tyramine-forming) | H+ + L-Tyrosine => CO2 + Tyramine | cytosol | 4.1.1.28, 4.1.1.25 | - | -
rxn01326_c0: L-Tyrosine,tetrahydrobiopterin:oxygen oxidoreductase (3-hydroxylating) | O2 + L-Tyrosine + Tetrahydrobiopterin => H2O + Dihydrobiopterin + L-Dopa | cytosol | 1.14.16.2 | - | -
rxn01499_c0: 3,4-Dihydroxy-L-phenylalanine carboxy-lyase | H+ + L-Dopa => CO2 + Dopamine | cytosol | 4.1.1.28, 4.1.1.25 | - | -
rxn04990_c0: L-tyrosine,tetrahydrobiopterin:oxygen oxidoreductase(3-hydroxylating) | O2 + L-Tyrosine + Tetrahydrobiopterin => L-Dopa + 4a-Hydroxytetrahydrobiopterin | cytosol | 1.14.16.2 | - | -